A KEGG organism pathway
Organism: Pseudomonas sp. UW4 (Prokaryotes > Bacteria > other Gammaproteobacteria > Pseudomonas) (part 1 of 2)
Genes are placed on KEGG's reference pathway by orthology. The organism may not use every step.

[Reaction sequence 1]
(1) L-Glutamate => L-Glutamyl-tRNA(Glu). tRNA(Glu) + L-Glutamate + ATP <=> L-Glutamyl-tRNA(Glu) + Diphosphate + AMP (R05578, EC 6.1.1.17). Catalysed by glutamyl-tRNA synthetase: gltX (PputUW4_03465).
(2) L-Glutamyl-tRNA(Glu) => (S)-4-Amino-5-oxopentanoate. L-Glutamyl-tRNA(Glu) + NADPH + H+ <=> (S)-4-Amino-5-oxopentanoate + tRNA(Glu) + NADP+ (R04109, EC 1.2.1.70). Catalysed by glutamyl-tRNA reductase: hemA (PputUW4_04578).
(3) (S)-4-Amino-5-oxopentanoate => 5-Aminolevulinate. 5-Aminolevulinate <=> (S)-4-Amino-5-oxopentanoate (R02272, EC 5.4.3.8). Catalysed by glutamate-1-semialdehyde 2,1-aminomutase: hemL (PputUW4_04760).
(4) 5-Aminolevulinate => Porphobilinogen. 2 5-Aminolevulinate <=> Porphobilinogen + 2 H2O (R00036, EC 4.2.1.24). Catalysed by porphobilinogen synthase: hemB1 (PputUW4_01623), hemB2 (PputUW4_05258).
(5) Porphobilinogen => Hydroxymethylbilane. 4 Porphobilinogen + H2O <=> Hydroxymethylbilane + 4 Ammonia (R00084, EC 2.5.1.61). Catalysed by hydroxymethylbilane synthase: hemC (PputUW4_05275).
(6) Hydroxymethylbilane => Uroporphyrinogen III. Hydroxymethylbilane <=> Uroporphyrinogen III + H2O (R03165, EC 4.2.1.75). Catalysed by uroporphyrinogen-III synthase: hemD (PputUW4_05274).
(7) Uroporphyrinogen III => Coproporphyrinogen III. Uroporphyrinogen III <=> Coproporphyrinogen III + 4 CO2 (R03197, EC 4.1.1.37). Catalysed by uroporphyrinogen decarboxylase: hemE (PputUW4_00354).
(8) Coproporphyrinogen III => Protoporphyrinogen IX. Coproporphyrinogen III + Oxygen <=> Protoporphyrinogen IX + 2 CO2 + 2 H2O (R03220, EC 1.3.3.3). Catalysed by coproporphyrinogen III oxidase: hemF (PputUW4_00021). Alternatively: Coproporphyrinogen III + 2 S-Adenosyl-L-methionine <=> Protoporphyrinogen IX + 2 CO2 + 2 L-Methionine + 2 5'-Deoxyadenosine (R06895, EC 1.3.98.3). Catalysed by oxygen-independent coproporphyrinogen III oxidase: hemN1 (PputUW4_03571).
(9) Protoporphyrinogen IX => Protoporphyrin. Protoporphyrinogen IX + 3 Acceptor <=> Protoporphyrin + 3 Reduced acceptor (R12605, EC 1.3.99.-). Catalysed by protoporphyrinogen IX oxidase: PputUW4_04907.
(10) Protoporphyrin => Heme. Protoporphyrin + Fe2+ <=> Heme + 2 H+ (R00310, EC 4.98.1.1). Catalysed by protoporphyrin/coproporphyrin ferrochelatase: hemH (PputUW4_04565).

[Reaction sequence 2]
(1) Cob(II)yrinate a,c diamide => Adenosyl cobyrinate a,c diamide. 2 ATP + 2 Cob(II)yrinate a,c diamide + [Reduced NADPH---hemoprotein reductase] <=> 2 Triphosphate + 2 Adenosyl cobyrinate a,c diamide + [Oxidized NADPH---hemoprotein reductase] (R12184, EC 2.5.1.17). Catalysed by cob(I)alamin adenosyltransferase: PputUW4_04312; cob(I)alamin adenosyltransferase: cobO (PputUW4_03775).
(2) Adenosyl cobyrinate a,c diamide => Adenosyl cobyrinate hexaamide. Adenosyl cobyrinate a,c diamide + 4 L-Glutamine + 4 ATP + 4 H2O <=> Adenosyl cobyrinate hexaamide + 4 L-Glutamate + 4 Orthophosphate + 4 ADP (R05225, EC 6.3.5.10). Catalysed by adenosylcobyric acid synthase: cobQ (PputUW4_03770).
(3) Adenosyl cobyrinate hexaamide => Adenosyl cobinamide. ATP + Adenosyl cobyrinate hexaamide + (R)-1-Aminopropan-2-ol <=> ADP + Orthophosphate + Adenosyl cobinamide (R07302, EC 6.3.1.10). Catalysed by cobalamin biosynthesis protein CobC: cobC2 (PputUW4_03771); adenosylcobinamide-phosphate synthase: cobD (PputUW4_03772).
(4) Adenosyl cobinamide => Adenosyl cobinamide phosphate. Adenosyl cobinamide + ATP <=> Adenosyl cobinamide phosphate + ADP (R05221, EC 2.7.1.156). Catalysed by adenosylcobinamide kinase / adenosylcobinamide-phosphate guanylyltransferase: cobU (PputUW4_03769). Alternatively: Adenosyl cobinamide + GTP <=> Adenosyl cobinamide phosphate + GDP (R06558, EC 2.7.1.156). Catalysed by adenosylcobinamide kinase / adenosylcobinamide-phosphate guanylyltransferase: cobU.
  Alternative to steps 3-4: Adenosyl cobyrinate hexaamide => Adenosyl cobinamide phosphate. Adenosyl cobyrinate hexaamide + D-1-Aminopropan-2-ol O-phosphate + ATP <=> Adenosyl cobinamide phosphate + ADP + Orthophosphate (R06529, EC 6.3.1.10). Catalysed by cobalamin biosynthesis protein CobC: cobC2; adenosylcobinamide-phosphate synthase: cobD.
(5) Adenosyl cobinamide phosphate => Adenosine-GDP-cobinamide. Adenosyl cobinamide phosphate + GTP <=> Adenosine-GDP-cobinamide + Diphosphate (R05222, EC 2.7.7.62). Catalysed by adenosylcobinamide kinase / adenosylcobinamide-phosphate guanylyltransferase: cobU.
(6) New starting compound: Dimethylbenzimidazole => N1-(5-Phospho-alpha-D-ribosyl)-5,6-dimethylbenzimidazole. Nicotinate D-ribonucleotide + Dimethylbenzimidazole <=> Nicotinate + N1-(5-Phospho-alpha-D-ribosyl)-5,6-dimethylbenzimidazole + H+ (R04148, EC 2.4.2.21). Catalysed by nicotinate-nucleotide--dimethylbenzimidazole phosphoribosyltransferase: cobT (PputUW4_03768).
(7) N1-(5-Phospho-alpha-D-ribosyl)-5,6-dimethylbenzimidazole => alpha-Ribazole. N1-(5-Phospho-alpha-D-ribosyl)-5,6-dimethylbenzimidazole + H2O <=> alpha-Ribazole + Orthophosphate (R04594, EC 3.1.3.73). Catalysed by alpha-ribazole phosphatase: cobC1 (PputUW4_03767).
(8) Adenosine-GDP-cobinamide + alpha-Ribazole => Cobamide coenzyme. Cobamide coenzyme + GMP <=> Adenosine-GDP-cobinamide + alpha-Ribazole (R05223, EC 2.7.8.26). Catalysed by adenosylcobinamide-GDP ribazoletransferase: cobS (PputUW4_03766).

[Reaction sequence 3]
(1) Malonyl-[acyl-carrier protein] => Malonyl-[acp] methyl ester. S-Adenosyl-L-methionine + Malonyl-[acyl-carrier protein] <=> S-Adenosyl-L-homocysteine + Malonyl-[acp] methyl ester (R09543, EC 2.1.1.197). Catalysed by malonyl-CoA O-methyltransferase: bioC (PputUW4_04980).
(2) Malonyl-[acp] methyl ester => 3-Ketoglutaryl-[acp] methyl ester. Malonyl-[acp] methyl ester + Malonyl-[acyl-carrier protein] <=> 3-Ketoglutaryl-[acp] methyl ester + CO2 + Acyl-carrier protein (R10115, EC 2.3.1.179, 2.3.1.41). Catalysed by 3-oxoacyl-[acyl-carrier-protein] synthase I: fabB1 (PputUW4_00361), fabB2 (PputUW4_04100); 3-oxoacyl-[acyl-carrier-protein] synthase II: fabF1 (PputUW4_00358), fabF2 (PputUW4_01383), fabF3 (PputUW4_04031).
(3) 3-Ketoglutaryl-[acp] methyl ester => 3-Hydroxyglutaryl-[acp] methyl ester. 3-Ketoglutaryl-[acp] methyl ester + NADPH + H+ <=> 3-Hydroxyglutaryl-[acp] methyl ester + NADP+ (R10116, EC 1.1.1.100). Catalysed by 3-oxoacyl-[acyl-carrier protein] reductase: fabG1 (PputUW4_00359), fabG2 (PputUW4_00574), PputUW4_01652, PputUW4_02063, fabG3 (PputUW4_02236), fabG4 (PputUW4_02296), PputUW4_03034, fabG5 (PputUW4_03669), fabG6 (PputUW4_04033), fabG8 (PputUW4_04390).
(4) 3-Hydroxyglutaryl-[acp] methyl ester => Enoylglutaryl-[acp] methyl ester. 3-Hydroxyglutaryl-[acp] methyl ester <=> Enoylglutaryl-[acp] methyl ester + H2O (R10117, EC 4.2.1.59). Catalysed by 3-hydroxyacyl-[acyl-carrier-protein] dehydratase: fabZ (PputUW4_01099).
(5) Enoylglutaryl-[acp] methyl ester => Glutaryl-[acp] methyl ester. Enoylglutaryl-[acp] methyl ester + NADPH + H+ <=> Glutaryl-[acp] methyl ester + NADP+ (R10118, EC 1.3.1.10). Catalysed by enoyl-[acyl-carrier protein] reductase I: fabI (PputUW4_02888).
(6) Glutaryl-[acp] methyl ester => 3-Ketopimeloyl-[acp] methyl ester. Glutaryl-[acp] methyl ester + Malonyl-[acyl-carrier protein] <=> 3-Ketopimeloyl-[acp] methyl ester + CO2 + Acyl-carrier protein (R10119, EC 2.3.1.179, 2.3.1.41). Catalysed by 3-oxoacyl-[acyl-carrier-protein] synthase I: fabB1, fabB2; 3-oxoacyl-[acyl-carrier-protein] synthase II: fabF1, fabF2, fabF3.
(7) 3-Ketopimeloyl-[acp] methyl ester => 3-Hydroxypimeloyl-[acp] methyl ester. 3-Ketopimeloyl-[acp] methyl ester + NADPH + H+ <=> 3-Hydroxypimeloyl-[acp] methyl ester + NADP+ (R10120, EC 1.1.1.100). Catalysed by 3-oxoacyl-[acyl-carrier protein] reductase: fabG1, fabG2, PputUW4_01652, PputUW4_02063, fabG3, fabG4, PputUW4_03034, fabG5, fabG6, fabG8.
(8) 3-Hydroxypimeloyl-[acp] methyl ester => Enoylpimeloyl-[acp] methyl ester. 3-Hydroxypimeloyl-[acp] methyl ester <=> Enoylpimeloyl-[acp] methyl ester + H2O (R10121, EC 4.2.1.59). Catalysed by 3-hydroxyacyl-[acyl-carrier-protein] dehydratase: fabZ.
(9) Enoylpimeloyl-[acp] methyl ester => Pimeloyl-[acyl-carrier protein] methyl ester. Enoylpimeloyl-[acp] methyl ester + NADPH + H+ <=> Pimeloyl-[acyl-carrier protein] methyl ester + NADP+ (R10122, EC 1.3.1.10). Catalysed by enoyl-[acyl-carrier protein] reductase I: fabI.
(10) Pimeloyl-[acyl-carrier protein] methyl ester => Pimeloyl-[acyl-carrier protein]. Pimeloyl-[acyl-carrier protein] methyl ester + H2O <=> Pimeloyl-[acyl-carrier protein] + Methanol (R09725, EC 3.1.1.85). Catalysed by pimeloyl-[acyl-carrier protein] methyl ester esterase: bioH (PputUW4_04981).

[Reaction sequence 4]
(1) GTP => 2,5-Diamino-6-(5-phospho-D-ribosylamino)pyrimidin-4(3H)-one. GTP + 4 H2O <=> Formate + 2,5-Diamino-6-(5-phospho-D-ribosylamino)pyrimidin-4(3H)-one + 2 Orthophosphate (R00425, EC 3.5.4.25). Catalysed by GTP cyclohydrolase II: PputUW4_04822; 3,4-dihydroxy 2-butanone 4-phosphate synthase / GTP cyclohydrolase II: ribBA1 (PputUW4_01669), ribBA2 (PputUW4_03228), ribBA3 (PputUW4_04828).
(2) 2,5-Diamino-6-(5-phospho-D-ribosylamino)pyrimidin-4(3H)-one => 5-Amino-6-(5'-phosphoribosylamino)uracil. 2,5-Diamino-6-(5-phospho-D-ribosylamino)pyrimidin-4(3H)-one + H2O <=> 5-Amino-6-(5'-phosphoribosylamino)uracil + Ammonia (R03459, EC 3.5.4.26). Catalysed by diaminohydroxyphosphoribosylaminopyrimidine deaminase / 5-amino-6-(5-phosphoribosylamino)uracil reductase: ribD (PputUW4_04830).
(3) 5-Amino-6-(5'-phosphoribosylamino)uracil => 5-Amino-6-(5'-phospho-D-ribitylamino)uracil. 5-Amino-6-(5'-phospho-D-ribitylamino)uracil + NADP+ <=> 5-Amino-6-(5'-phosphoribosylamino)uracil + NADPH + H+ (R03458, EC 1.1.1.193). Catalysed by diaminohydroxyphosphoribosylaminopyrimidine deaminase / 5-amino-6-(5-phosphoribosylamino)uracil reductase: ribD.
(4) 5-Amino-6-(5'-phospho-D-ribitylamino)uracil => 5-Amino-6-(1-D-ribitylamino)uracil. 5-Amino-6-(5'-phospho-D-ribitylamino)uracil + H2O <=> 5-Amino-6-(1-D-ribitylamino)uracil + Orthophosphate (R07280, EC 3.1.3.104). Catalysed by FMN hydrolase / 5-amino-6-(5-phospho-D-ribitylamino)uracil phosphatase: PputUW4_05290.
(5) New starting compound: D-Ribulose 5-phosphate => L-3,4-Dihydroxybutan-2-one 4-phosphate. D-Ribulose 5-phosphate <=> L-3,4-Dihydroxybutan-2-one 4-phosphate + Formate (R07281, EC 4.1.99.12). Catalysed by 3,4-dihydroxy 2-butanone 4-phosphate synthase / GTP cyclohydrolase II: ribBA1, ribBA2, ribBA3.
(6) 5-Amino-6-(1-D-ribitylamino)uracil + L-3,4-Dihydroxybutan-2-one 4-phosphate => 6,7-Dimethyl-8-(D-ribityl)lumazine. 5-Amino-6-(1-D-ribitylamino)uracil + L-3,4-Dihydroxybutan-2-one 4-phosphate <=> 6,7-Dimethyl-8-(D-ribityl)lumazine + 2 H2O + Orthophosphate (R04457, EC 2.5.1.78). Catalysed by 6,7-dimethyl-8-ribityllumazine synthase: PputUW4_04168, ribH (PputUW4_04827).
(7) 6,7-Dimethyl-8-(D-ribityl)lumazine => Riboflavin. 2 6,7-Dimethyl-8-(D-ribityl)lumazine <=> Riboflavin + 5-Amino-6-(1-D-ribitylamino)uracil (R00066, EC 2.5.1.9). Catalysed by riboflavin synthase: ribE (PputUW4_04829).
(8) Riboflavin => FMN. ATP + Riboflavin <=> ADP + FMN (R00549, EC 2.7.1.26). Catalysed by riboflavin kinase / FMN adenylyltransferase: ribF (PputUW4_04669).
(9) FMN => FAD. ATP + FMN <=> Diphosphate + FAD (R00161, EC 2.7.7.2). Catalysed by riboflavin kinase / FMN adenylyltransferase: ribF.

[Reaction sequence 5]
(1) Chorismate <=> 4-Hydroxybenzoate. 4-Hydroxybenzoate + Pyruvate <=> Chorismate (R01302, EC 4.1.3.40). Catalysed by chorismate lyase: ubiC (PputUW4_05351).
(2) 4-Hydroxybenzoate + all-trans-Polyprenyl diphosphate => 4-Hydroxy-3-polyprenylbenzoate. all-trans-Polyprenyl diphosphate + 4-Hydroxybenzoate <=> 4-Hydroxy-3-polyprenylbenzoate + Diphosphate (R05000, EC 2.5.1.39). Catalysed by 4-hydroxybenzoate polyprenyltransferase: ubiA (PputUW4_05352).
(3) 4-Hydroxy-3-polyprenylbenzoate => 2-Polyprenylphenol. 2-Polyprenylphenol + CO2 <=> 4-Hydroxy-3-polyprenylbenzoate (R04985, EC 4.1.1.98). Catalysed by 4-hydroxy-3-polyprenylbenzoate decarboxylase: ubiD (PputUW4_05248); flavin prenyltransferase: PputUW4_04797.
(4) 2-Polyprenylphenol => 2-Polyprenyl-6-hydroxyphenol. 2-Polyprenylphenol + NADPH + H+ + Oxygen <=> 2-Polyprenyl-6-hydroxyphenol + NADP+ + H2O (R08768, EC 1.14.13.240). Catalysed by 2-polyprenylphenol 6-hydroxylase: PputUW4_05233.
(5) 2-Polyprenyl-6-hydroxyphenol => 2-Polyprenyl-6-methoxyphenol. 2-Polyprenyl-6-hydroxyphenol + S-Adenosyl-L-methionine <=> 2-Polyprenyl-6-methoxyphenol + S-Adenosyl-L-homocysteine (R08769, EC 2.1.1.222). Catalysed by 2-polyprenyl-6-hydroxyphenyl methylase / 3-demethylubiquinone-9 3-methyltransferase: ubiG (PputUW4_01355).
(6) 2-Polyprenyl-6-methoxyphenol => 2-Methoxy-6-all-trans-polyprenyl-1,4-benzoquinol. 2-Polyprenyl-6-methoxyphenol + Oxygen <=> 2-Methoxy-6-all-trans-polyprenyl-1,4-benzoquinol + H2O (R12658, EC 1.14.13.-). Catalysed by 2-octaprenyl-6-methoxyphenol hydroxylase: ubiH (PputUW4_05234).
(7) 2-Methoxy-6-all-trans-polyprenyl-1,4-benzoquinol => 5-Methoxy-2-methyl-3-(all-trans-polyprenyl)benzene-1,4-diol. S-Adenosyl-L-methionine + 2-Methoxy-6-all-trans-polyprenyl-1,4-benzoquinol <=> S-Adenosyl-L-homocysteine + 5-Methoxy-2-methyl-3-(all-trans-polyprenyl)benzene-1,4-diol (R09737, EC 2.1.1.201). Catalysed by demethylmenaquinone methyltransferase / 2-methoxy-6-polyprenyl-1,4-benzoquinol methylase: ubiE (PputUW4_00326).
(8) 5-Methoxy-2-methyl-3-(all-trans-polyprenyl)benzene-1,4-diol => 3-Demethylubiquinol. 5-Methoxy-2-methyl-3-(all-trans-polyprenyl)benzene-1,4-diol + Reduced acceptor + Oxygen <=> 3-Demethylubiquinol + Acceptor + H2O (R12067, EC 1.14.99.60). Catalysed by 3-demethoxyubiquinol 3-hydroxylase: PputUW4_04912.
(9) 3-Demethylubiquinol => Ubiquinol. S-Adenosyl-L-methionine + 3-Demethylubiquinol <=> S-Adenosyl-L-homocysteine + Ubiquinol (R12657, EC 2.1.1.64). Catalysed by 2-polyprenyl-6-hydroxyphenyl methylase / 3-demethylubiquinone-9 3-methyltransferase: ubiG.

[Reaction sequence 6]
(1) L-Glutamyl-tRNA(Glu) => (S)-4-Amino-5-oxopentanoate. Reaction R04109 (hemA), as in step 2 of reaction sequence 1.
(2) (S)-4-Amino-5-oxopentanoate => 5-Aminolevulinate. Reaction R02272 (hemL), as in step 3 of reaction sequence 1.
(3) 5-Aminolevulinate => Porphobilinogen. Reaction R00036 (hemB1, hemB2), as in step 4 of reaction sequence 1.
(4) Porphobilinogen => Hydroxymethylbilane. Reaction R00084 (hemC), as in step 5 of reaction sequence 1.
(5) Hydroxymethylbilane => Uroporphyrinogen III. Reaction R03165 (hemD), as in step 6 of reaction sequence 1.
(6) Uroporphyrinogen III => Precorrin 2. 2 S-Adenosyl-L-methionine + Uroporphyrinogen III <=> 2 S-Adenosyl-L-homocysteine + Precorrin 2 (R03194, EC 2.1.1.107). Catalysed by uroporphyrin-III C-methyltransferase / precorrin-2 dehydrogenase / sirohydrochlorin ferrochelatase: cobA1 (PputUW4_01835); uroporphyrin-III C-methyltransferase: cobA2 (PputUW4_03645); uroporphyrin-III C-methyltransferase: hemX (PputUW4_05273).
(7) Precorrin 2 => Sirohydrochlorin. Precorrin 2 + NAD+ <=> Sirohydrochlorin + NADH + H+ (R03947, EC 1.3.1.76). Catalysed by uroporphyrin-III C-methyltransferase / precorrin-2 dehydrogenase / sirohydrochlorin ferrochelatase: cobA1.
(8) Sirohydrochlorin => Siroheme. Siroheme + 2 H+ <=> Fe2+ + Sirohydrochlorin (R02864, EC 4.99.1.4). Catalysed by uroporphyrin-III C-methyltransferase / precorrin-2 dehydrogenase / sirohydrochlorin ferrochelatase: cobA1.

[Reaction sequence 7 (genes listed for only part of it)]
(1) GTP => Formamidopyrimidine nucleoside triphosphate. GTP + H2O <=> Formamidopyrimidine nucleoside triphosphate (R00428, EC 3.5.4.16). Catalysed by GTP cyclohydrolase IA: folE1 (PputUW4_00810), folE2 (PputUW4_03708); GTP cyclohydrolase IB: PputUW4_05401.
(2) Formamidopyrimidine nucleoside triphosphate => 2,5-Diaminopyrimidine nucleoside triphosphate. Formamidopyrimidine nucleoside triphosphate + H2O <=> 2,5-Diaminopyrimidine nucleoside triphosphate + Formate (R05046, EC 3.5.4.16). Catalysed by GTP cyclohydrolase IA: folE1, folE2; GTP cyclohydrolase IB: PputUW4_05401.
(3) 2,5-Diaminopyrimidine nucleoside triphosphate <=> 2,5-Diamino-6-(5'-triphosphoryl-3',4'-trihydroxy-2'-oxopentyl)-amino-4-oxopyrimidine (R05048, EC 3.5.4.16). Catalysed by GTP cyclohydrolase IA: folE1, folE2; GTP cyclohydrolase IB: PputUW4_05401.
(4) 2,5-Diamino-6-(5'-triphosphoryl-3',4'-trihydroxy-2'-oxopentyl)-amino-4-oxopyrimidine => 7,8-Dihydroneopterin 3'-triphosphate. 7,8-Dihydroneopterin 3'-triphosphate + H2O <=> 2,5-Diamino-6-(5'-triphosphoryl-3',4'-trihydroxy-2'-oxopentyl)-amino-4-oxopyrimidine (R04639, EC 3.5.4.16). Catalysed by GTP cyclohydrolase IA: folE1, folE2; GTP cyclohydrolase IB: PputUW4_05401.
(5) 7,8-Dihydroneopterin 3'-triphosphate => Dihydroneopterin phosphate. Reaction R04638. No gene is listed for this step.
(6) Dihydroneopterin phosphate => 7,8-Dihydroneopterin. Reaction R04621. No gene is listed for this step.
  Alternative to steps 5-6: 7,8-Dihydroneopterin 3'-triphosphate => 7,8-Dihydroneopterin. 7,8-Dihydroneopterin 3'-triphosphate + 3 H2O <=> 7,8-Dihydroneopterin + 3 Orthophosphate (R04620, EC 3.1.3.1). Catalysed by alkaline phosphatase D: phoD1 (PputUW4_00393), phoD2 (PputUW4_00722).
(7) 7,8-Dihydroneopterin => 6-(Hydroxymethyl)-7,8-dihydropterin. 7,8-Dihydroneopterin <=> Glycolaldehyde + 6-(Hydroxymethyl)-7,8-dihydropterin (R03504, EC 4.1.2.25). Catalysed by 7,8-dihydroneopterin aldolase/epimerase/oxygenase: folB (PputUW4_04947).
(8) 6-(Hydroxymethyl)-7,8-dihydropterin => 6-Hydroxymethyl-7,8-dihydropterin diphosphate. ATP + 6-(Hydroxymethyl)-7,8-dihydropterin <=> AMP + 6-Hydroxymethyl-7,8-dihydropterin diphosphate (R03503, EC 2.7.6.3). Catalysed by 2-amino-4-hydroxy-6-hydroxymethyldihydropteridine diphosphokinase: folK1 (PputUW4_04630), folK2 (PputUW4_04946).
(9) From the product of step 7: 6-(Hydroxymethyl)-7,8-dihydropterin => Dihydropteroate. 6-(Hydroxymethyl)-7,8-dihydropterin + 4-Aminobenzoate <=> Dihydropteroate + H2O (R03066, EC 2.5.1.15). Catalysed by dihydropteroate synthase: folP (PputUW4_00700).
(10) From the product of step 8: 6-Hydroxymethyl-7,8-dihydropterin diphosphate => Dihydropteroate. 6-Hydroxymethyl-7,8-dihydropterin diphosphate + 4-Aminobenzoate <=> Diphosphate + Dihydropteroate (R03067, EC 2.5.1.15). Catalysed by dihydropteroate synthase: folP.
(11) Dihydropteroate => Dihydrofolate. ATP + Dihydropteroate + L-Glutamate <=> ADP + Orthophosphate + Dihydrofolate (R02237, EC 6.3.2.12, 6.3.2.17). Catalysed by dihydrofolate synthase / folylpolyglutamate synthase: PputUW4_03440.
(12) Dihydrofolate <=> Tetrahydrofolate. Tetrahydrofolate + NAD+ <=> Dihydrofolate + NADH + H+ (R00936, EC 1.5.1.3). Catalysed by dihydrofolate reductase: PputUW4_05157. Alternatively: Tetrahydrofolate + NADP+ <=> Dihydrofolate + NADPH + H+ (R00939, EC 1.5.1.3). Catalysed by dihydrofolate reductase: PputUW4_05157.

[Reaction sequence 8]
(1) D-Erythrose 4-phosphate <=> 4-Phospho-D-erythronate. D-Erythrose 4-phosphate + NAD+ + H2O <=> 4-Phospho-D-erythronate + NADH + H+ (R01825, EC 1.2.1.72). Catalysed by D-erythrose 4-phosphate dehydrogenase: epd (PputUW4_05065).
(2) 4-Phospho-D-erythronate <=> 2-Oxo-3-hydroxy-4-phosphobutanoate. 4-Phospho-D-erythronate + NAD+ <=> 2-Oxo-3-hydroxy-4-phosphobutanoate + NADH + H+ (R04210, EC 1.1.1.290). Catalysed by erythronate-4-phosphate dehydrogenase: pdxB (PputUW4_03530).
(3) 2-Oxo-3-hydroxy-4-phosphobutanoate <=> O-Phospho-4-hydroxy-L-threonine. O-Phospho-4-hydroxy-L-threonine + 2-Oxoglutarate <=> 2-Oxo-3-hydroxy-4-phosphobutanoate + L-Glutamate (R05085, EC 2.6.1.52). Catalysed by phosphoserine aminotransferase: serC (PputUW4_01359).
(4) O-Phospho-4-hydroxy-L-threonine => 2-Amino-3-oxo-4-phosphonooxybutyrate. O-Phospho-4-hydroxy-L-threonine + NAD+ <=> 2-Amino-3-oxo-4-phosphonooxybutyrate + NADH + H+ (R05681, EC 1.1.1.262). Catalysed by 4-hydroxythreonine-4-phosphate dehydrogenase: PputUW4_03994, pdxA (PputUW4_04937).
(5) 2-Amino-3-oxo-4-phosphonooxybutyrate => 3-Amino-2-oxopropyl phosphate. 2-Amino-3-oxo-4-phosphonooxybutyrate <=> 3-Amino-2-oxopropyl phosphate + CO2 (R07406, EC 1.1.1.262). Catalysed by 4-hydroxythreonine-4-phosphate dehydrogenase: PputUW4_03994, pdxA.
(6) 3-Amino-2-oxopropyl phosphate => Pyridoxine phosphate. 3-Amino-2-oxopropyl phosphate + 1-Deoxy-D-xylulose 5-phosphate <=> Pyridoxine phosphate + Orthophosphate + 2 H2O (R05838, EC 2.6.99.2). Catalysed by pyridoxine 5-phosphate synthase: pdxJ (PputUW4_00961).
(7) Pyridoxine phosphate => Pyridoxal phosphate. Pyridoxine phosphate + Oxygen <=> Hydrogen peroxide + Pyridoxal phosphate (R00278, EC 1.4.3.5). Catalysed by pyridoxamine 5'-phosphate oxidase: pdxH (PputUW4_01173).

[Reaction sequence 9]
(1) UMP <=> UDP. ATP + UMP <=> ADP + UDP (R00158, EC 2.7.4.22). Catalysed by uridylate kinase: pyrH (PputUW4_01090).
(2) UDP <=> UTP. ATP + UDP <=> ADP + UTP (R00156, EC 2.7.4.6). Catalysed by nucleoside-diphosphate kinase: ndk (PputUW4_00935).
(3) UTP => CTP. ATP + UTP + Ammonia <=> ADP + Orthophosphate + CTP (R00571, EC 6.3.4.2). Catalysed by CTP synthase: pyrG1 (PputUW4_01106). Alternatively: ATP + UTP + L-Glutamine + H2O <=> ADP + Orthophosphate + CTP + L-Glutamate (R00573, EC 6.3.4.2). Catalysed by CTP synthase: pyrG1.
(4) CTP <=> CDP. ATP + CDP <=> ADP + CTP (R00570, EC 2.7.4.6). Catalysed by nucleoside-diphosphate kinase: ndk.

[Reaction sequence 10]
(1) L-Aspartate => Iminoaspartate. L-Aspartate + Oxygen <=> Iminoaspartate + Hydrogen peroxide (R00481, EC 1.4.3.16). Catalysed by L-aspartate oxidase: nadB (PputUW4_01277).
(2) Iminoaspartate => Quinolinate. Quinolinate + 2 H2O + Orthophosphate <=> Iminoaspartate + Glycerone phosphate (R04292, EC 2.5.1.72). Catalysed by quinolinate synthase: nadA (PputUW4_04286).
(3) Quinolinate => Nicotinate D-ribonucleotide. Nicotinate D-ribonucleotide + Diphosphate + CO2 <=> Quinolinate + 5-Phospho-alpha-D-ribose 1-diphosphate (R03348, EC 2.4.2.19). Catalysed by nicotinate-nucleotide pyrophosphorylase (carboxylating): nadC (PputUW4_00712).
(4) Nicotinate D-ribonucleotide => Deamino-NAD+. ATP + Nicotinate D-ribonucleotide <=> Diphosphate + Deamino-NAD+ (R03005, EC 2.7.7.18). Catalysed by nicotinate-nucleotide adenylyltransferase: nadD (PputUW4_04786).
(5) Deamino-NAD+ => NAD+. ATP + Deamino-NAD+ + Ammonia <=> AMP + Diphosphate + NAD+ (R00189, EC 6.3.1.5). Catalysed by NAD+ synthase: nadE (PputUW4_00476).

[Reaction sequence 11]
(1) L-Valine <=> 3-Methyl-2-oxobutanoic acid. L-Valine + 2-Oxoglutarate <=> 3-Methyl-2-oxobutanoic acid + L-Glutamate (R01214, EC 2.6.1.42). Catalysed by branched-chain amino acid aminotransferase: ilvE1 (PputUW4_00866), ilvE2 (PputUW4_02966).
(2) 3-Methyl-2-oxobutanoic acid => 2-Dehydropantoate. 5,10-Methylenetetrahydrofolate + 3-Methyl-2-oxobutanoic acid + H2O <=> Tetrahydrofolate + 2-Dehydropantoate (R01226, EC 2.1.2.11). Catalysed by 3-methyl-2-oxobutanoate hydroxymethyltransferase: panB (PputUW4_04631).
(3) 2-Dehydropantoate => (R)-Pantoate. (R)-Pantoate + NADP+ <=> 2-Dehydropantoate + NADPH + H+ (R02472, EC 1.1.1.169). Catalysed by 2-dehydropantoate 2-reductase: panE1 (PputUW4_01418), panE2 (PputUW4_04310).
(4) New starting compound: L-Aspartate => beta-Alanine. L-Aspartate <=> beta-Alanine + CO2 (R00489, EC 4.1.1.11). Catalysed by aspartate 1-decarboxylase: panD (PputUW4_04633).
(5) (R)-Pantoate + beta-Alanine => Pantothenate. ATP + (R)-Pantoate + beta-Alanine <=> AMP + Diphosphate + Pantothenate (R02473, EC 6.3.2.1). Catalysed by pantoate--beta-alanine ligase: panC (PputUW4_04632).

[Reaction sequence 12]
(1) Pantothenate => D-4'-Phosphopantothenate. ATP + Pantothenate <=> ADP + D-4'-Phosphopantothenate (R03018, EC 2.7.1.33). Catalysed by type III pantothenate kinase: coaX (PputUW4_04899).
(2) D-4'-Phosphopantothenate => (R)-4'-Phosphopantothenoyl-L-cysteine. CTP + D-4'-Phosphopantothenate + L-Cysteine <=> CMP + Diphosphate + (R)-4'-Phosphopantothenoyl-L-cysteine (R04231, EC 6.3.2.5). Catalysed by phosphopantothenoylcysteine decarboxylase / phosphopantothenate---cysteine ligase: coaBC (PputUW4_05324).
(3) (R)-4'-Phosphopantothenoyl-L-cysteine => Pantetheine 4'-phosphate. (R)-4'-Phosphopantothenoyl-L-cysteine <=> Pantetheine 4'-phosphate + CO2 (R03269, EC 4.1.1.36). Catalysed by phosphopantothenoylcysteine decarboxylase / phosphopantothenate---cysteine ligase: coaBC.

This pathway is Biosynthesis of cofactors - Pseudomonas sp. UW4.
KEGG pathway ppuu01240
Class: Pathway map
